Citric acid cycle in Salmonella enterica subsp enterica serovar Enteritidis str 607308 19
Subsystem of AGORA2 Salmonella enterica subsp enterica serovar Enteritidis str 607308 19, a genome-scale metabolic model of Salmonella enterica subsp enterica serovar Enteritidis str 607308 19, version 2.01. It holds 22 reactions and 33 genes.

1. aconitase (half-reaction A, Citrate hydro-lyase), EC 4.2.1.3
   Citrate <=> cis-Aconitate + Water  (cytosol)
   Genes: SEEE0819_RS34025 or (SEEE0819_RS34760 and SEEE0819_RS34760)

2. aconitase (half-reaction B, Isocitrate hydro-lyase), EC 4.2.1.3
   cis-Aconitate + Water <=> Isocitrate  (cytosol)
   Genes: SEEE0819_RS34025 or (SEEE0819_RS34760 and SEEE0819_RS34760)

3. isocitrate dehydrogenase NAD irreversible
   Isocitrate + Nicotinamide adenine dinucleotide => 2-Oxoglutarate + Carbon dioxide + Nicotinamide adenine dinucleotide - reduced  (cytosol)

4. 2-oxoglutarate dehydrogenase, EC 1.2.4.2
   2-Oxoglutarate + proton + Thiamine diphosphate => 3-Carboxy-1-hydroxypropyl-ThPP + Carbon dioxide  (cytosol)
   Genes: 887069.3.2115_13.peg or 887069.3.2897_12.peg or 887069.3.2898_11.peg

5. 3-Carboxy-1-hydroxypropyl-ThPP:lipoamide, EC 1.2.4.2
   3-Carboxy-1-hydroxypropyl-ThPP + lipoamide <=> S-Succinyldihydrolipoamide + Thiamine diphosphate  (cytosol)
   Genes: 887069.3.2115_13.peg or 887069.3.2897_12.peg or 887069.3.2898_11.peg

6. Isocitrate Dehydrogenase (NADP), EC 1.1.1.42
   Isocitrate + Nicotinamide adenine dinucleotide phosphate => 2-Oxoglutarate + Carbon dioxide + Nicotinamide adenine dinucleotide phosphate - reduced  (cytosol)
   Genes: 887069.3.2795_7.peg

7. Isocitrate lyase, EC 4.1.3.1
   Isocitrate => glyoxylate + Succinate  (cytosol)
   Genes: 887069.3.1256_41.peg

8. succinate dehydrogenase
   Flavin adenine dinucleotide oxidized + Succinate => Flavin adenine dinucleotide reduced + Fumarate  (cytosol)

9. fumarate reductase, EC 1.3.99.1
   Fumarate + Menaquinol 8 => Menaquinone 8 + Succinate  (cytosol)
   Genes: 887069.3.1109_24.peg or 887069.3.1110_26.peg

10. succinate dehydrogenase (irreversible) (menaquinone8)
   Menaquinone 8 + Succinate => Fumarate + Menaquinol 8  (cytosol)
   Genes: 887069.3.2901_33.peg or 887069.3.2902_29.peg

11. fumarate reductase, EC 1.3.99.1
   2-Demethylmenaquinol 8 + Fumarate => 2-Demethylmenaquinone 8 + Succinate  (cytosol)
   Genes: 887069.3.1109_24.peg or 887069.3.1110_26.peg

12. succinate dehydrogenase (irreversible), EC 1.3.5.2
   Ubiquinone-8 + Succinate => Fumarate + Ubiquinol-8  (cytosol)
   Genes: 887069.3.2901_33.peg or 887069.3.2902_29.peg

13. fumarate reductase, EC 1.3.99.1
   Fumarate + Ubiquinol-8 => Ubiquinone-8 + Succinate  (cytosol)

14. succinyl-CoA synthetase (ADP-forming), EC 6.2.1.5
   ATP + Coenzyme A + Succinate <=> ADP + hydrogenphosphate + Succinyl-CoA  (cytosol)
   Genes: 887069.3.2895_20.peg or 887069.3.2896_21.peg

15. succinyl-CoA:enzyme N6-(dihydrolipoyl)lysine S-succinyltransferase, irreversible
   dihydrolipoamide + Succinyl-CoA => S-Succinyldihydrolipoamide + Coenzyme A  (cytosol)
   Genes: 887069.3.2115_13.peg or 887069.3.2897_12.peg or 887069.3.2898_11.peg

16. Fumarase, EC 4.2.1.2
   Fumarate + Water <=> L-malate  (cytosol)
   Genes: 887069.3.1124_36.peg or 887069.3.1149_35.peg or 887069.3.2550_36.peg or 887069.3.2551_34.peg

17. Malate Dehydrogenase, EC 1.1.1.299, 1.1.1.37
   L-malate + Nicotinamide adenine dinucleotide <=> proton + Nicotinamide adenine dinucleotide - reduced + Oxaloacetate  (cytosol)
   Genes: 887069.3.3298_38.peg

18. Oxaloacetate synthase, reversible, EC 2.3.3.1, 2.3.3.3, 4.1.3.7
   Citrate + Coenzyme A + proton <=> Acetyl-CoA + Water + Oxaloacetate  (cytosol)
   Genes: 887069.3.2903.peg

19. phosphoenolpyruvate carboxykinase, EC 4.1.1.49
   ATP + Oxaloacetate => ADP + Carbon dioxide + Phosphoenolpyruvate  (cytosol)
   Genes: SEEE0819_RS38475

20. malic enzyme (NAD), EC 1.1.1.38
   L-malate + Nicotinamide adenine dinucleotide => Carbon dioxide + Nicotinamide adenine dinucleotide - reduced + Pyruvate  (cytosol)
   Genes: SEEE0819_RS35580

21. Citrate Lyase, EC 4.1.3.6
   Citrate => Acetate + Oxaloacetate  (cytosol)
   Genes: (SEEE0819_RS40605 or SEEE0819_RS34515) or (SEEE0819_RS40610 or SEEE0819_RS34510) or (SEEE0819_RS40600 or SEEE0819_RS34520)

22. succinate dehyrdogenase, EC 1.3.99.1
   Flavin adenine dinucleotide reduced + Ubiquinone-8 <=> Flavin adenine dinucleotide oxidized + Ubiquinol-8  (cytosol)
   Genes: ((SEEE0819_RS29340 or SEEE0819_RS37710) and (SEEE0819_RS37705 or SEEE0819_RS29345)) or SEEE0819_RS37720 or SEEE0819_RS37715

Genes: 887069.3.2115_13.peg, 887069.3.2897_12.peg, 887069.3.2898_11.peg, SEEE0819_RS34025, SEEE0819_RS34760, SEEE0819_RS40605, SEEE0819_RS34515, SEEE0819_RS40610, SEEE0819_RS34510, SEEE0819_RS40600, SEEE0819_RS34520, 887069.3.1109_24.peg, 887069.3.1110_26.peg, 887069.3.1124_36.peg, 887069.3.1149_35.peg, 887069.3.2550_36.peg, 887069.3.2551_34.peg, 887069.3.2795_7.peg, 887069.3.1256_41.peg, 887069.3.3298_38.peg, SEEE0819_RS35580, 887069.3.2903.peg, SEEE0819_RS38475, SEEE0819_RS29340, SEEE0819_RS37710, SEEE0819_RS37705, SEEE0819_RS29345, SEEE0819_RS37720, SEEE0819_RS37715, 887069.3.2901_33.peg, 887069.3.2902_29.peg, 887069.3.2895_20.peg, 887069.3.2896_21.peg